ModelinRefCondition_q8h2 (SystemsBioinformatics/cbmpy): Carotenoid biosynthesis
Organism: an organism or community that the file does not name
13 reactions.
The model file names no subsystems; reactions are grouped by the subsystem or pathway that their identifiers have in BiGG, VMH, KEGG or MetaCyc, so a group may be only a fragment of its pathway.

1. Geranylgeranyl-diphosphate_geranylgeranyl-diphosphate geranylgeranyltransferase, EC 2.5.1.32, 2.5.1.99
   2 Geranylgeranyl diphosphate → Diphosphate + Prephytoene diphosphate  (cytosol)

2. prephytoene diphosphate_geranylgeranyl-diphosphategeranylgeranyltransferase
   Prephytoene diphosphate → Diphosphate + Phytoene  (cytosol)

3. Phytoene dehydrogenase
   NAD+ + Phytoene → H+ + NADH + Phytofluene  (cytosol)

4. Phytofluene dehydrogenase(2)
   NADP+ + Phytofluene → H+ + NADPH + zeta-Carotene  (cytosol)

5. zeta-carotene desaturase
   H+ + O2 + NADPH + zeta-Carotene → 2 H2O + NADP+ + Neurosporene  (cytosol)

6. zeta-carotene desaturase(2)
   H+ + O2 + NADPH + Neurosporene → 2 H2O + NADP+ + Lycopene  (cytosol)

7. Lycopene cyclase, EC 5.5.1.19
   Lycopene → gamma-Carotene  (cytosol)

8. gamma carotene bcyclase, EC 5.5.1.19
   gamma-Carotene → beta-Carotene  (cytosol)

9. beta-carotene ketolase, EC 1.13.99, 1.14.99
   O2 + beta-Carotene → H2O + Echinenone  (cytosol)

10. beta-carotene hydroxylase
   H+ + O2 + NADPH + beta-Carotene → H2O + NADP+ + beta-Cryptoxanthin  (cytosol)

11. beta-carotene hydroxylase
   H+ + O2 + NADPH + beta-Cryptoxanthin → H2O + NADP+ + Zeaxanthin  (cytosol)

12. Phytofluene dehydrogenase
   NAD+ + Phytofluene → H+ + NADH + zeta-Carotene  (cytosol)

13. Phytoene dehydrogenase(2)
   NADP+ + Phytoene → H+ + NADPH + Phytofluene  (cytosol)